TRANSPORT, MITOCHONDRIAL in an organism or community that the file does not name (part 1 of 2)
Subsystem of AUG25_reduced_model_CF_ZeLa_P4_Bio147 (LewisLabUCSD/iCHO3K), a genome-scale metabolic model of an organism or community that the file does not name. It holds 287 reactions and 64 genes.

1. 3-methyl-2-oxobutanoate mitochondrial transport via proton symport (3MOBt2im)
   proton [cytosol] + 3-methyl-2-oxobutanoate [cytosol] <=> proton [mitochondrion] + 3-methyl-2-oxobutanoate [mitochondrion]

2. 3-Methyl-2-oxopentanoate mitochondrial transport via proton symport (3MOPt2im)
   proton [cytosol] + (s)-3-methyl-2-oxopentanoate [cytosol] <=> proton [mitochondrion] + (s)-3-methyl-2-oxopentanoate [mitochondrion]

3. 4-methyl-2-oxopentanoate mitochondrial transport via proton symport (4MOPt2im)
   proton [cytosol] + 4-methyl-2-oxopentanoate [cytosol] <=> proton [mitochondrion] + 4-methyl-2-oxopentanoate [mitochondrion]

4. Transport of 5, 8, 11, 14, 17-Eicosapentenoic Acid, Mitochondrial (5EIPENCtm)
   proton [cytosol] + 5,8,11,14,17-eicosapentenoic acid [mitochondrion] => proton [mitochondrion] + 5,8,11,14,17-eicosapentenoic acid [cytosol]
   Genes: Ucp1

5. Acetoacetate mitochondrial transport via H+ symport (ACACt2m)
   proton [cytosol] + acetoacetate [cytosol] <=> proton [mitochondrion] + acetoacetate [mitochondrion]
   Genes: Slc16a1

6. acetaldehyde mitochondrial diffusion (ACALDtm)
   acetaldehyde [mitochondrion] <=> acetaldehyde [cytosol]

7. acetone mitochondrial transport via proton symport (ACETONEt2m)
   proton [cytosol] + Acetone [cytosol] <=> proton [mitochondrion] + Acetone [mitochondrion]
   Genes: Slc16a1

8. O-acetylcarnintine transport into mitochondria via diffusion (ACRNtm)
   o acetylcarnitine c9h17no4 [cytosol] => o acetylcarnitine c9h17no4 [mitochondrion]
   Genes: Slc25a20

9. Mitochondrial Carrier (Mc) Tcdb:2.A.29.8.3 (r2433)
   o acetylcarnitine c9h17no4 [cytosol] + l-carnitine [mitochondrion] <=> o acetylcarnitine c9h17no4 [mitochondrion] + l-carnitine [cytosol]
   Genes: Slc25a20

10. HMR 2603 (HMR_2603)
   l-carnitine [cytosol] + Lauroylcarnitine [mitochondrion] <=> l-carnitine [mitochondrion] + Lauroylcarnitine [cytosol]
   Genes: Slc25a20

11. L-carnitine transport out of mitochondria via diffusion (CRNtim)
   l-carnitine [mitochondrion] => l-carnitine [cytosol]
   Genes: Slc25a20

12. HMR_2606
   l-carnitine [cytosol] + tridecanoylcarnitine [mitochondrion] <=> l-carnitine [mitochondrion] + tridecanoylcarnitine [cytosol]
   Genes: Slc25a20

13. Carnitine O-Acetyltransferase (HMR_2604)
   coenzyme a + Lauroylcarnitine <=> l-carnitine + dodecanoyl-coa (n-c12:0coa)  (mitochondrion)
   Genes: Crat or Cpt2

14. Carnitine O-Acetyltransferase (HMR_2607)
   coenzyme a + tridecanoylcarnitine <=> l-carnitine + tridecanoyl coenzyme a  (mitochondrion)
   Genes: Crat or Cpt2

15. HMR 2609 (HMR_2609)
   l-carnitine [cytosol] + tetradecanoylcarnitine [mitochondrion] <=> l-carnitine [mitochondrion] + tetradecanoylcarnitine [cytosol]
   Genes: Slc25a20

16. Carnitine O-Acetyltransferase (HMR_2613)
   2 proton + l-carnitine + 9e-tetradecenoyl coenzyme a <=> coenzyme a + tetradecanoylcarnitine  (mitochondrion)
   Genes: Crat or Cpt2

17. HMR_2616
   l-carnitine [cytosol] + tetradecenoylcarnitine(7) [mitochondrion] <=> l-carnitine [mitochondrion] + tetradecenoylcarnitine(7) [cytosol]
   Genes: Slc25a20

18. Carnitine O-Acetyltransferase (HMR_2618)
   l-carnitine + cis-7-tetradecenoyl-CoA <=> coenzyme a + tetradecenoylcarnitine(7)  (mitochondrion)
   Genes: Crat or Cpt2

19. HMR 2621 (HMR_2621)
   l-carnitine [cytosol] + tetradecenoylcarnitine(9) [mitochondrion] <=> l-carnitine [mitochondrion] + tetradecenoylcarnitine(9) [cytosol]
   Genes: Slc25a20

20. Carnitine O-Acetyltransferase (HMR_2622)
   l-carnitine + (5Z)-tetradecenoyl-CoA(4-) <=> coenzyme a + tetradecenoylcarnitine(9)  (mitochondrion)
   Genes: Crat or Cpt2

21. HMR 2624 (HMR_2624)
   l-carnitine [cytosol] + pendtadenoyl carnitine [mitochondrion] <=> l-carnitine [mitochondrion] + pendtadenoyl carnitine [cytosol]
   Genes: Slc25a20

22. HMR 2634 (HMR_2634)
   l-carnitine [cytosol] + trans-hexadec-2-enoyl carnitine [mitochondrion] <=> l-carnitine [mitochondrion] + trans-hexadec-2-enoyl carnitine [cytosol]
   Genes: Slc25a20

23. Carnitine O-Acetyltransferase (HMR_2635)
   l-carnitine + 7z-hexadecenoyl coenzyme a <=> coenzyme a + trans-hexadec-2-enoyl carnitine  (mitochondrion)
   Genes: Crat or Cpt2

24. HMR 2644 (HMR_2644)
   l-carnitine [cytosol] + heptadecanoyl carnitine [mitochondrion] <=> l-carnitine [mitochondrion] + heptadecanoyl carnitine [cytosol]
   Genes: Slc25a20

25. HMR_2655
   l-carnitine [cytosol] + stearoylcarnitine [mitochondrion] <=> l-carnitine [mitochondrion] + stearoylcarnitine [cytosol]
   Genes: Slc25a20

26. Carnitine O-Acetyltransferase (HMR_2659)
   l-carnitine + 13z-octadecenoyl coenzyme a <=> coenzyme a + octadecenoyl carnitine  (mitochondrion)
   Genes: Crat or Cpt2

27. Mitochondrial Carrier (Mc) Tcdb:2.A.29.8.3 (r2436)
   l-carnitine [mitochondrion] + octadecenoyl carnitine [cytosol] <=> l-carnitine [cytosol] + octadecenoyl carnitine [mitochondrion]
   Genes: Slc25a20

28. HMR 2661 (HMR_2661)
   l-carnitine [cytosol] + Vaccenyl carnitine [mitochondrion] <=> l-carnitine [mitochondrion] + Vaccenyl carnitine [cytosol]
   Genes: Slc25a20

29. Carnitine O-Acetyltransferase (HMR_2662)
   coenzyme a + Vaccenyl carnitine <=> l-carnitine + cis-vaccenoyl CoA  (mitochondrion)
   Genes: Crat or Cpt2

30. HMR 2667 (HMR_2667)
   l-carnitine [mitochondrion] + elaidic carnitine [cytosol] <=> l-carnitine [cytosol] + elaidic carnitine [mitochondrion]
   Genes: Slc25a20

31. HMR 2670 (HMR_2670)
   l-carnitine [cytosol] + octadecenoylcarnitine(11) [mitochondrion] <=> l-carnitine [mitochondrion] + octadecenoylcarnitine(11) [cytosol]
   Genes: Slc25a20

32. Carnitine O-Acetyltransferase (HMR_2668)
   l-carnitine + 9e-octadecenoic acid <=> coenzyme a + elaidic carnitine  (mitochondrion)
   Genes: Crat or Cpt2

33. Carnitine O-Acetyltransferase (HMR_2671)
   l-carnitine + (7Z)-octadecenoyl-CoA <=> coenzyme a + octadecenoylcarnitine(11)  (mitochondrion)
   Genes: Crat or Cpt2

34. HMR 2673 (HMR_2673)
   l-carnitine [mitochondrion] + linoelaidyl carnitine [cytosol] <=> l-carnitine [cytosol] + linoelaidyl carnitine [mitochondrion]
   Genes: Slc25a20

35. HMR 2676 (HMR_2676)
   l-carnitine [cytosol] + nonadecanoylcarnitine [mitochondrion] <=> l-carnitine [mitochondrion] + nonadecanoylcarnitine [cytosol]
   Genes: Slc25a20

36. Carnitine O-Acetyltransferase (HMR_2677)
   coenzyme a + nonadecanoylcarnitine <=> l-carnitine + nonadecanoyl coenzyme a  (mitochondrion)
   Genes: Crat or Cpt2

37. HMR 2679 (HMR_2679)
   l-carnitine [cytosol] + arachidyl carnitine [mitochondrion] <=> l-carnitine [mitochondrion] + arachidyl carnitine [cytosol]
   Genes: Slc25a20

38. HMR 2682 (HMR_2682)
   l-carnitine [cytosol] + eicosenoylcarnitine(7) [mitochondrion] <=> l-carnitine [mitochondrion] + eicosenoylcarnitine(7) [cytosol]
   Genes: Slc25a20

39. Carnitine O-Acetyltransferase (HMR_2683)
   l-carnitine + 13z-eicosenoyl coenzyme a <=> coenzyme a + eicosenoylcarnitine(7)  (mitochondrion)
   Genes: Crat or Cpt2

40. HMR 2685 (HMR_2685)
   l-carnitine [cytosol] + eicosenoylcarnitine(9) [mitochondrion] <=> l-carnitine [mitochondrion] + eicosenoylcarnitine(9) [cytosol]
   Genes: Slc25a20

41. Carnitine O-Acetyltransferase (HMR_2686)
   l-carnitine + 11z-eicosenoyl coenzyme a <=> coenzyme a + eicosenoylcarnitine(9)  (mitochondrion)
   Genes: Crat or Cpt2

42. HMR 2688 (HMR_2688)
   l-carnitine [cytosol] + eicosenoylcarnitine(11) [mitochondrion] <=> l-carnitine [mitochondrion] + eicosenoylcarnitine(11) [cytosol]
   Genes: Slc25a20

43. Carnitine O-Acetyltransferase (HMR_2689)
   l-carnitine + 9z-eicosenoyl coenzyme a <=> coenzyme a + eicosenoylcarnitine(11)  (mitochondrion)
   Genes: Crat or Cpt2

44. HMR 2691 (HMR_2691)
   l-carnitine [mitochondrion] + 8z,11z-eicosadienoylcarnitine [cytosol] <=> l-carnitine [cytosol] + 8z,11z-eicosadienoylcarnitine [mitochondrion]
   Genes: Slc25a20

45. Carnitine O-Acetyltransferase (HMR_2692)
   l-carnitine + 8z,11z-eicosadienoyl coenzyme a <=> coenzyme a + 8z,11z-eicosadienoylcarnitine  (mitochondrion)
   Genes: Crat or Cpt2

46. HMR 2695 (HMR_2695)
   l-carnitine [mitochondrion] + 5z,8z,11z-eicosatrienoylcarnitine [cytosol] <=> l-carnitine [cytosol] + 5z,8z,11z-eicosatrienoylcarnitine [mitochondrion]
   Genes: Slc25a20

47. Carnitine O-Acetyltransferase (HMR_2697)
   l-carnitine + 5z,8z,11z-eicosatrienoyl coenzyme a <=> coenzyme a + 5z,8z,11z-eicosatrienoylcarnitine  (mitochondrion)
   Genes: Crat or Cpt2

48. HMR 2700 (HMR_2700)
   l-carnitine [cytosol] + heneicosanoylcarnitine [mitochondrion] <=> l-carnitine [mitochondrion] + heneicosanoylcarnitine [cytosol]
   Genes: Slc25a20

49. Carnitine O-Acetyltransferase (HMR_2701)
   coenzyme a + heneicosanoylcarnitine <=> l-carnitine + heneicosanoyl coenzyme a  (mitochondrion)
   Genes: Crat or Cpt2

50. HMR 2703 (HMR_2703)
   l-carnitine [cytosol] + docosanoylcarnitine [mitochondrion] <=> l-carnitine [mitochondrion] + docosanoylcarnitine [cytosol]
   Genes: Slc25a20

51. Carnitine O-Acetyltransferase (HMR_2704)
   coenzyme a + docosanoylcarnitine <=> l-carnitine + docosanoyl coenzyme a  (mitochondrion)
   Genes: Crat or Cpt2

52. HMR 2706 (HMR_2706)
   l-carnitine [cytosol] + docosenoylcarnitine [mitochondrion] <=> l-carnitine [mitochondrion] + docosenoylcarnitine [cytosol]
   Genes: Slc25a20

53. Carnitine O-Acetyltransferase (HMR_2707)
   l-carnitine + Docosenoyl-CoA <=> coenzyme a + docosenoylcarnitine  (mitochondrion)
   Genes: Crat or Cpt2

54. HMR 2709 (HMR_2709)
   l-carnitine [cytosol] + docosenoylcarnitine(11) [mitochondrion] <=> l-carnitine [mitochondrion] + docosenoylcarnitine(11) [cytosol]
   Genes: Slc25a20

55. Carnitine O-Acetyltransferase (HMR_2710)
   l-carnitine + 11z-docosenoyl coenzyme a <=> coenzyme a + docosenoylcarnitine(11)  (mitochondrion)
   Genes: Crat or Cpt2

56. HMR 2712 (HMR_2712)
   l-carnitine [cytosol] + octadecatrienoylcarnitine [mitochondrion] <=> l-carnitine [mitochondrion] + octadecatrienoylcarnitine [cytosol]
   Genes: Slc25a20

57. Carnitine O-Acetyltransferase (HMR_2713)
   coenzyme a + octadecatrienoylcarnitine <=> l-carnitine + (9Z,12Z,15Z-Octadecatrienoyl) coenzyme A  (mitochondrion)
   Genes: Crat or Cpt2

58. HMR 2715 (HMR_2715)
   l-carnitine [mitochondrion] + stearidonyl carnitine [cytosol] <=> l-carnitine [cytosol] + stearidonyl carnitine [mitochondrion]
   Genes: Slc25a20

59. HMR 2718 (HMR_2718)
   l-carnitine [mitochondrion] + eicosatetranoyl carnitine [cytosol] <=> l-carnitine [cytosol] + eicosatetranoyl carnitine [mitochondrion]
   Genes: Slc25a20

60. HMR 2722 (HMR_2722)
   l-carnitine [mitochondrion] + O-timnodonyl-L-carnitine [cytosol] <=> l-carnitine [cytosol] + O-timnodonyl-L-carnitine [mitochondrion]
   Genes: Slc25a20

61. HMR 2727 (HMR_2727)
   l-carnitine [mitochondrion] + clupanodonyl carnitine [cytosol] <=> l-carnitine [cytosol] + clupanodonyl carnitine [mitochondrion]
   Genes: Slc25a20

62. HMR 2731 (HMR_2731)
   l-carnitine [cytosol] + cervonyl carnitine [mitochondrion] <=> l-carnitine [mitochondrion] + cervonyl carnitine [cytosol]
   Genes: Slc25a20

63. HMR 2734 (HMR_2734)
   l-carnitine [mitochondrion] + 11z,14z,17z-eicosatrienoylcarnitine [cytosol] <=> l-carnitine [cytosol] + 11z,14z,17z-eicosatrienoylcarnitine [mitochondrion]
   Genes: Slc25a20

64. Carnitine O-Acetyltransferase (HMR_2735)
   l-carnitine + 11z,14z,17z-eicosatrienoyl coenzyme a <=> coenzyme a + 11z,14z,17z-eicosatrienoylcarnitine  (mitochondrion)
   Genes: Crat or Cpt2

65. HMR 2737 (HMR_2737)
   l-carnitine [mitochondrion] + 13z,16z,19z-docosatrienoylcarnitine [cytosol] <=> l-carnitine [cytosol] + 13z,16z,19z-docosatrienoylcarnitine [mitochondrion]
   Genes: Slc25a20

66. Carnitine O-Acetyltransferase (HMR_2738)
   l-carnitine + 13z,16z,19z-docosatrienoyl coenzyme a <=> coenzyme a + 13z,16z,19z-docosatrienoylcarnitine  (mitochondrion)
   Genes: Crat or Cpt2

67. HMR 2740 (HMR_2740)
   l-carnitine [mitochondrion] + 10z,13z,16z,19z-docosatetraenoylcarnitine [cytosol] <=> l-carnitine [cytosol] + 10z,13z,16z,19z-docosatetraenoylcarnitine [mitochondrion]
   Genes: Slc25a20

68. Carnitine O-Acetyltransferase (HMR_2741)
   l-carnitine + 10z,13z,16z,19z-docosatetraenoyl coenzyme a <=> coenzyme a + 10z,13z,16z,19z-docosatetraenoylcarnitine  (mitochondrion)
   Genes: Crat or Cpt2

69. HMR_2744
   l-carnitine [cytosol] + linoleyl carnitine [mitochondrion] <=> l-carnitine [mitochondrion] + linoleyl carnitine [cytosol]
   Genes: Slc25a20

70. HMR_2748
   l-carnitine [cytosol] + gamma-linolenyl carnitine [mitochondrion] <=> l-carnitine [mitochondrion] + gamma-linolenyl carnitine [cytosol]
   Genes: Slc25a20

71. HMR 2753 (HMR_2753)
   l-carnitine [cytosol] + O-dihomo-gamma-linolenyl-L-carnitine [mitochondrion] <=> l-carnitine [mitochondrion] + O-dihomo-gamma-linolenyl-L-carnitine [cytosol]
   Genes: Slc25a20

72. HMR 2757 (HMR_2757)
   l-carnitine [cytosol] + c20:4 carnitine [mitochondrion] <=> l-carnitine [mitochondrion] + c20:4 carnitine [cytosol]
   Genes: Slc25a20

73. HMR 2760 (HMR_2760)
   l-carnitine [cytosol] + Docosa-4,7,10,13,16-pentaenoyl carnitine [mitochondrion] <=> l-carnitine [mitochondrion] + Docosa-4,7,10,13,16-pentaenoyl carnitine [cytosol]
   Genes: Slc25a20

74. HMR 2775 (HMR_2775)
   l-carnitine [mitochondrion] + 10z,13z,16z-docosatrienoylcarnitine [cytosol] <=> l-carnitine [cytosol] + 10z,13z,16z-docosatrienoylcarnitine [mitochondrion]
   Genes: Slc25a20

75. Carnitine O-Acetyltransferase (HMR_2776)
   l-carnitine + 10z,13z,16z-docosatrienoyl coenzyme a <=> coenzyme a + 10z,13z,16z-docosatrienoylcarnitine  (mitochondrion)
   Genes: Crat or Cpt2

76. carnitine/acyl carnitine translocase, peroxisome (r1008)
   l-carnitine [cytosol] + c20:4 carnitine [peroxisome] => l-carnitine [peroxisome] + c20:4 carnitine [cytosol]

77. Mitochondrial Carrier (Mc) Tcdb:2.A.29.8.3 (r2434)
   l-carnitine [mitochondrion] + octanoyl carnitine [cytosol] <=> l-carnitine [cytosol] + octanoyl carnitine [mitochondrion]
   Genes: Slc25a20

78. Mitochondrial Carrier (Mc) Tcdb:2.A.29.8.3 (r2435)
   l-carnitine [mitochondrion] + L-Palmitoylcarnitine [cytosol] <=> l-carnitine [cytosol] + L-Palmitoylcarnitine [mitochondrion]
   Genes: Slc25a20

79. Mitochondrial Carrier (Mc) Tcdb:2.A.29.8.3 (r2437)
   l-carnitine [mitochondrion] + propionyl-carnitine [cytosol] <=> l-carnitine [cytosol] + propionyl-carnitine [mitochondrion]
   Genes: Slc25a20

80. Mitochondrial Carrier (Mc) Tcdb:2.A.29.8.3 (r2438)
   butyryl carnitine [cytosol] + l-carnitine [mitochondrion] <=> l-carnitine [cytosol] + butyryl carnitine [mitochondrion]
   Genes: Slc25a20

81. acetate mitochondrial transport via proton symport (ACt2m)
   proton [cytosol] + acetate [cytosol] <=> proton [mitochondrion] + acetate [mitochondrion]
   Genes: Slc16a1

82. adenosine facilated transport in mitochondria (ADNtm)
   adenosine [cytosol] <=> adenosine [mitochondrion]
   Genes: LOC100754792

83. diffusion of S-Adenosyl-L-homocysteine (AHCYStd)
   s-adenosyl-l-homocysteine [mitochondrion] <=> s-adenosyl-l-homocysteine [cytosol]

84. S-Adenosyl-L-methionine reversible transport, mitochondrial (AMETt2m)
   s-adenosyl-l-methionine [cytosol] + s-adenosyl-l-homocysteine [mitochondrion] <=> s-adenosyl-l-homocysteine [cytosol] + s-adenosyl-l-methionine [mitochondrion]
   Genes: Slc25a26

85. diffusion of S-Adenosyl-L-methionine (AMETtd)
   s-adenosyl-l-methionine [cytosol] <=> s-adenosyl-l-methionine [mitochondrion]
   Genes: Slc25a26

86. L-asparagine transport, mitochondrial (ASNtm)
   l-asparagine [cytosol] => l-asparagine [mitochondrion]

87. ADP/ATP transporter, mitochondrial (ATPtm), EC 2.7.4.6
   adp c10h12n5o10p2 [cytosol] + atp c10h12n5o13p3 [mitochondrion] => atp c10h12n5o13p3 [cytosol] + adp c10h12n5o10p2 [mitochondrion]
   Genes: Slc25a31 or Slc25a5 or Slc25a4 or Slc25a42 or LOC100761654

88. (R)-3-Hydroxybutanoate mitochondrial transport via H+ symport (BHBtm)
   proton [cytosol] + (r)-3-hydroxybutanoate [cytosol] <=> proton [mitochondrion] + (r)-3-hydroxybutanoate [mitochondrion]

89. Butyrate mitochondrial transport via proton symport, reversible (BUTt2m)
   proton [cytosol] + butyrate (n-c4:0) [cytosol] <=> proton [mitochondrion] + butyrate (n-c4:0) [mitochondrion]
   Genes: Slc16a1

90. choline transport via diffusion (cytosol to mitochondria) (CHLtm)
   proton [mitochondrion] + choline c5h14no [cytosol] <=> proton [cytosol] + choline c5h14no [mitochondrion]
   Genes: Slc44a1

91. cholesterol intracellular transport (CHSTEROLt1)
   chsterol c [lysosome] <=> chsterol c [mitochondrion]
   Genes: Stard3

92. cholesterol intracellular transport (CHSTEROLt2)
   chsterol c [endoplasmic reticulum] <=> chsterol c [mitochondrion]
   Genes: Stard3

93. cholesterol intracellular transport (CHSTEROLt3)
   chsterol c [cytosol] <=> chsterol c [mitochondrion]
   Genes: Stard3

94. CTP diffusion in mitochondrion (CTPtm)
   ctp c9h12n3o14p3 [cytosol] <=> ctp c9h12n3o14p3 [mitochondrion]
   Genes: Slc25a36

95. cytidine facilated transport in mitochondria (CYTDtm)
   cytidine [cytosol] <=> cytidine [mitochondrion]
   Genes: LOC100754792

96. diacylglycerol mitochondrion transport (DAG_Hstem)
   Diacylglycerol [cytosol] => Diacylglycerol [mitochondrion]
   Genes: LOC100765800 or LOC100766093

97. deoxycytidine facilated transport in mitochondria (DCYTtm)
   deoxycytidine [cytosol] <=> deoxycytidine [mitochondrion]
   Genes: LOC100754792

98. lipid, flip-flop intracellular transport (DECDPtm)
   all trans decaprenyl diphosphate [cytosol] <=> all trans decaprenyl diphosphate [mitochondrion]

99. deoyguanosine transport in mitochondria (DGSNtm)
   deoxyguanosine [cytosol] <=> deoxyguanosine [mitochondrion]

100. D-lactate transport, mitochondrial (D_LACtm)
   proton [cytosol] + (r)-lactate [cytosol] <=> proton [mitochondrion] + (r)-lactate [mitochondrion]
   Genes: Slc16a1

101. dATP transport via ADP antiport (DNDPt1m)
   adp c10h12n5o10p2 [mitochondrion] + datp c10h12n5o12p3 [cytosol] => adp c10h12n5o10p2 [cytosol] + datp c10h12n5o12p3 [mitochondrion]
   Genes: Slc25a19

102. dATP transport via ATP antiport (DNDPt2m)
   atp c10h12n5o13p3 [mitochondrion] + datp c10h12n5o12p3 [cytosol] => atp c10h12n5o13p3 [cytosol] + datp c10h12n5o12p3 [mitochondrion]
   Genes: Slc25a19

103. dUTP transport via ADP antiport (DNDPt42m)
   adp c10h12n5o10p2 [mitochondrion] + dutp c9h11n2o14p3 [cytosol] => adp c10h12n5o10p2 [cytosol] + dutp c9h11n2o14p3 [mitochondrion]
   Genes: Slc25a19

104. dUTP transport via ATP antiport (DNDPt43m)
   atp c10h12n5o13p3 [mitochondrion] + dutp c9h11n2o14p3 [cytosol] => atp c10h12n5o13p3 [cytosol] + dutp c9h11n2o14p3 [mitochondrion]
   Genes: Slc25a19

105. dTTP transport via ATP antiport (DNDPt44m)
   atp c10h12n5o13p3 [mitochondrion] + dttp c10h13n2o14p3 [cytosol] => atp c10h12n5o13p3 [cytosol] + dttp c10h13n2o14p3 [mitochondrion]
   Genes: Slc25a19

106. dTTP transport via ADP antiport (DNDPt45m)
   adp c10h12n5o10p2 [mitochondrion] + dttp c10h13n2o14p3 [cytosol] => adp c10h12n5o10p2 [cytosol] + dttp c10h13n2o14p3 [mitochondrion]
   Genes: Slc25a19

107. dCTP transport via ADP antiport (DNDPt55m)
   adp c10h12n5o10p2 [mitochondrion] + dctp c9h12n3o13p3 [cytosol] => adp c10h12n5o10p2 [cytosol] + dctp c9h12n3o13p3 [mitochondrion]
   Genes: Slc25a19

108. dCTP transport via ATP antiport (DNDPt56m)
   atp c10h12n5o13p3 [mitochondrion] + dctp c9h12n3o13p3 [cytosol] => atp c10h12n5o13p3 [cytosol] + dctp c9h12n3o13p3 [mitochondrion]
   Genes: Slc25a19

109. dGTP transport via ATP antiport (DNDPt57m)
   atp c10h12n5o13p3 [mitochondrion] + dgtp c10h12n5o13p3 [cytosol] => atp c10h12n5o13p3 [cytosol] + dgtp c10h12n5o13p3 [mitochondrion]
   Genes: Slc25a19

110. dGTP transport via ADP antiport (DNDPt58m)
   adp c10h12n5o10p2 [mitochondrion] + dgtp c10h12n5o13p3 [cytosol] => adp c10h12n5o10p2 [cytosol] + dgtp c10h12n5o13p3 [mitochondrion]
   Genes: Slc25a19

111. iron (II) transport (FE2tm)
   proton [cytosol] + iron (fe2+) [cytosol] => proton [mitochondrion] + iron (fe2+) [mitochondrion]
   Genes: Slc25a37 or Slc25a28

112. formate mitochondrial transport (FORt2m)
   formate [mitochondrion] <=> formate [cytosol]

113. Fumarate:sulfite antiport, mitochondrial (FUMSO3tm)
   fumarate [cytosol] + sulfite [mitochondrion] <=> sulfite [cytosol] + fumarate [mitochondrion]
   Genes: Slc25a10

114. Fumarate:sulfate antiport, mitochondrial (FUMSO4tm)
   fumarate [cytosol] + sulfate [mitochondrion] <=> sulfate [cytosol] + fumarate [mitochondrion]
   Genes: Slc25a10

115. fumarate transport, mitochondrial (FUMtm)
   fumarate [cytosol] + phosphate [mitochondrion] <=> phosphate [cytosol] + fumarate [mitochondrion]
   Genes: Slc25a10

116. Fumarate:thiosulfate antiport, mitochondrial (FUMTSULtm)
   fumarate [cytosol] + thiosulfate [mitochondrion] <=> fumarate [mitochondrion] + thiosulfate [cytosol]
   Genes: Slc25a10

117. Dicarboxylate/tricarboxylate carrier (fum:succ), mitochondrial (r0821)
   fumarate [cytosol] + succinate [mitochondrion] <=> succinate [cytosol] + fumarate [mitochondrion]
   Genes: Slc25a10

118. Dicarboxylate/tricarboxylate carrier (fum:mal-L), mitochondrial (r0822)
   fumarate [cytosol] + (s)-malate(2-) [mitochondrion] <=> (s)-malate(2-) [cytosol] + fumarate [mitochondrion]
   Genes: Slc25a10

119. alpha-ketoglutarate/malate transporter (AKGMALtm)
   2-oxoglutarate [mitochondrion] + (s)-malate(2-) [cytosol] <=> 2-oxoglutarate [cytosol] + (s)-malate(2-) [mitochondrion]
   Genes: Slc25a11 or Slc25a10

120. Mitochondrial Carrier (MC) TCDB:2.A.29.7.2 (AKGACONtm)
   2-oxoglutarate [cytosol] + cis-aconitate [mitochondrion] <=> 2-oxoglutarate [mitochondrion] + cis-aconitate [cytosol]
   Genes: Slc25a1

121. Mitochondrial Carrier (MC) TCDB:2.A.29.7.2 (CITACONtm)
   cis-aconitate [cytosol] + citrate [mitochondrion] <=> citrate [cytosol] + cis-aconitate [mitochondrion]
   Genes: Slc25a1

122. Mitochondrial Carrier (MC) TCDB:2.A.29.7.2 (ICITACONtm)
   cis-aconitate [cytosol] + isocitrate [mitochondrion] <=> cis-aconitate [mitochondrion] + isocitrate [cytosol]
   Genes: Slc25a1

123. Mitochondrial Carrier (MC) TCDB:2.A.29.7.2 (MALACONtm)
   cis-aconitate [mitochondrion] + (s)-malate(2-) [cytosol] <=> cis-aconitate [cytosol] + (s)-malate(2-) [mitochondrion]
   Genes: Slc25a1

124. Mitochondrial Carrier (MC) TCDB:2.A.29.7.2 (OXAACONtm)
   cis-aconitate [mitochondrion] + oxalate [cytosol] <=> cis-aconitate [cytosol] + oxalate [mitochondrion]
   Genes: Slc25a1

125. Mitochondrial Carrier (MC) TCDB:2.A.29.7.2 (PEPACONtm)
   cis-aconitate [mitochondrion] + phosphoenolpyruvate [cytosol] <=> cis-aconitate [cytosol] + phosphoenolpyruvate [mitochondrion]
   Genes: Slc25a1

126. Mitochondrial Carrier (MC) TCDB:2.A.29.7.2 (SUCCACONtm)
   succinate [cytosol] + cis-aconitate [mitochondrion] <=> succinate [mitochondrion] + cis-aconitate [cytosol]
   Genes: Slc25a1

127. succinate transport, mitochondrial (SUCCt2m)
   succinate [cytosol] + phosphate [mitochondrion] <=> phosphate [cytosol] + succinate [mitochondrion]
   Genes: Slc25a10

128. Dicarboxylate/tricarboxylate carrier (akg:succ), mitochondrial (r0819)
   2-oxoglutarate [cytosol] + succinate [mitochondrion] <=> 2-oxoglutarate [mitochondrion] + succinate [cytosol]
   Genes: Slc25a10

129. Mitochondrial Carrier (MC) TCDB:2.A.29.7.2 (r2373)
   2-oxoglutarate [cytosol] + citrate [mitochondrion] <=> 2-oxoglutarate [mitochondrion] + citrate [cytosol]
   Genes: Slc25a1

130. Mitochondrial Carrier (MC) TCDB:2.A.29.7.2 (r2377)
   2-oxoglutarate [cytosol] + cis-aconitate(3-); (1z)-prop-1-ene-1,2,3-tricarboxylat [mitochondrion] <=> 2-oxoglutarate [mitochondrion] + cis-aconitate(3-); (1z)-prop-1-ene-1,2,3-tricarboxylat [cytosol]
   Genes: Slc25a1

131. Mitochondrial Carrier (MC) TCDB:2.A.29.7.2 (r2371)
   citrate [mitochondrion] + cis-aconitate(3-); (1z)-prop-1-ene-1,2,3-tricarboxylat [cytosol] <=> citrate [cytosol] + cis-aconitate(3-); (1z)-prop-1-ene-1,2,3-tricarboxylat [mitochondrion]
   Genes: Slc25a1

132. Mitochondrial Carrier (MC) TCDB:2.A.29.7.2 (r2378)
   succinate [cytosol] + cis-aconitate(3-); (1z)-prop-1-ene-1,2,3-tricarboxylat [mitochondrion] <=> succinate [mitochondrion] + cis-aconitate(3-); (1z)-prop-1-ene-1,2,3-tricarboxylat [cytosol]
   Genes: Slc25a1

133. Mitochondrial Carrier (MC) TCDB:2.A.29.7.2 (r2379)
   (s)-malate(2-) [cytosol] + cis-aconitate(3-); (1z)-prop-1-ene-1,2,3-tricarboxylat [mitochondrion] <=> (s)-malate(2-) [mitochondrion] + cis-aconitate(3-); (1z)-prop-1-ene-1,2,3-tricarboxylat [cytosol]
   Genes: Slc25a1

134. Mitochondrial Carrier (MC) TCDB:2.A.29.7.2 (r2380)
   oxalate [cytosol] + cis-aconitate(3-); (1z)-prop-1-ene-1,2,3-tricarboxylat [mitochondrion] <=> oxalate [mitochondrion] + cis-aconitate(3-); (1z)-prop-1-ene-1,2,3-tricarboxylat [cytosol]
   Genes: Slc25a1

135. Mitochondrial Carrier (MC) TCDB:2.A.29.7.2 (r2389)
   proton [cytosol] + 2-oxoglutarate [mitochondrion] + cis-aconitate(3-); (1z)-prop-1-ene-1,2,3-tricarboxylat [cytosol] => proton [mitochondrion] + 2-oxoglutarate [cytosol] + cis-aconitate(3-); (1z)-prop-1-ene-1,2,3-tricarboxylat [mitochondrion]
   Genes: Slc25a1

136. Mitochondrial Carrier (MC) TCDB:2.A.29.7.2 (r2394)
   phosphoenolpyruvate [cytosol] + cis-aconitate(3-); (1z)-prop-1-ene-1,2,3-tricarboxylat [mitochondrion] <=> phosphoenolpyruvate [mitochondrion] + cis-aconitate(3-); (1z)-prop-1-ene-1,2,3-tricarboxylat [cytosol]
   Genes: Slc25a1

137. Mitochondrial Carrier (MC) TCDB:2.A.29.7.2 (r2390)
   proton [cytosol] + succinate [mitochondrion] + cis-aconitate(3-); (1z)-prop-1-ene-1,2,3-tricarboxylat [cytosol] => proton [mitochondrion] + succinate [cytosol] + cis-aconitate(3-); (1z)-prop-1-ene-1,2,3-tricarboxylat [mitochondrion]
   Genes: Slc25a1

138. Mitochondrial Carrier (MC) TCDB:2.A.29.2.2 (r0829)
   succinate [cytosol] + sulfate [mitochondrion] <=> succinate [mitochondrion] + sulfate [cytosol]
   Genes: Slc25a10

139. Malate:sulfate antiport, mitochondrial (MALSO4tm)
   sulfate [mitochondrion] + (s)-malate(2-) [cytosol] <=> sulfate [cytosol] + (s)-malate(2-) [mitochondrion]
   Genes: Slc25a10

140. citrate transport, mitochondrial (CITtam)
   citrate [cytosol] + (s)-malate(2-) [mitochondrion] <=> citrate [mitochondrion] + (s)-malate(2-) [cytosol]
   Genes: Slc25a1